One subsystem of SRR9220446.asm1 (Gibbons-Lab/2021_microbiome_course_data), a genome-scale metabolic model of an organism or community that the file does not name: 160 reactions and 183 genes (part 1 of 2).
The model file names no subsystems; reactions are grouped by the subsystem or pathway that their identifiers have in BiGG, VMH, KEGG or MetaCyc, so a group may be only a fragment of its pathway.

- 4-aminobenzoyl-glutamate + H2O ⇌ 4-Aminobenzoate + L-Glutamate in the cytosol. P-aminobenzoyl-glutamate hydrolase, encoded by k141_22_162 and k141_22_163.
- 4-Aminobenzoate + 6-hydroxymethyl-dihydropterin pyrophosphate → Dihydropteroate + Diphosphate in the cytosol. Dihydropteroate synthase (EC 2.5.1.15), encoded by k141_112_91. Rhea 19949, 19950; KEGG R03067; MetaNetX MNXR140085.
- ATP + Dihydropteroate + L-Glutamate → ADP + 7,8-Dihydrofolate + H+ + Phosphate in the cytosol. Dihydrofolate synthase (EC 6.3.2.12, 6.3.2.17), encoded by k141_113_65. Rhea 23584, 23585; KEGG R02237; MetaNetX MNXR140043.
- 7,8-Dihydrofolate + H+ + Nicotinamide adenine dinucleotide phosphate - reduced ⇌ Nicotinamide adenine dinucleotide phosphate + 5,6,7,8-Tetrahydrofolate in the cytosol. Dihydrofolate reductase (EC 1.5.1.3), encoded by k141_104_224 or k141_111_344 or k141_112_91 or k141_113_151 or k141_51_364. Rhea 15009, 15010; KEGG R00939; MetaNetX MNXR97401.
- ATP + L-Cysteine + L-Glutamate → ADP + Gamma-L-Glutamyl-L-cysteine + H+ + Phosphate in the cytosol. Gamma-glutamylcysteine synthetase (EC 6.3.2.2), encoded by k141_111_479. Rhea 13285, 13286; KEGG R00894; MetaNetX MNXR100074.
- ATP + Gamma-L-Glutamyl-L-cysteine + Glycine → ADP + Reduced glutathione + H+ + Phosphate in the cytosol. Glutathione synthetase (EC 6.3.2.3), encoded by k141_111_202. Rhea 13557, 13558; KEGG R00497; MetaNetX MNXR100450.
- Formaldehyde + Reduced glutathione ⇌ Hydroxymethylglutathione in the cytosol. Formaldehyde glutathione ligase (spontaneous) (EC 4.4.1.22), spontaneous (no gene). Rhea 22488, 22489; KEGG R06982; MetaNetX MNXR99239.
- Hydroxymethylglutathione + Nicotinamide adenine dinucleotide ⇌ S-Formylglutathione + H+ + Nicotinamide adenine dinucleotide - reduced in the cytosol. Formaldehyde dehydrogenase (EC 1.1.1.284), encoded by k141_119_185. Rhea 19985, 19986; KEGG R06983; MetaNetX MNXR99237.
- S-Formylglutathione + H2O → Formate + Reduced glutathione + H+ in the cytosol. S-Formylglutathione hydralase (EC 3.1.2.12), encoded by k141_119_186 or k141_64_184. Rhea 14961, 14962; KEGG R00527; MetaNetX MNXR104357.
- Oxidized glutathione + H+ + Nicotinamide adenine dinucleotide phosphate - reduced ⇌ 2 Reduced glutathione + Nicotinamide adenine dinucleotide phosphate in the cytosol. Glutathione oxidoreductase (EC 1.8.1.7), encoded by k141_19_32 or k141_34_231 or k141_73_83 or (k141_19_32 and k141_51_315). Rhea 11740, 11741; KEGG R00115; MetaNetX MNXR100098.
- ATP + L-Glutamate + TRNA (Glu) → AMP + L-Glutamyl-tRNA(Glu) + Diphosphate in the cytosol. Glutamyl-tRNA synthetase (EC 6.1.1.17, 6.1.1.24), encoded by k141_113_132 or k141_34_171. KEGG R05578; MetaNetX MNXR100295.
- L-Glutamyl-tRNA(Glu) + H+ + Nicotinamide adenine dinucleotide phosphate - reduced → L-Glutamate 1-semialdehyde + Nicotinamide adenine dinucleotide phosphate + TRNA (Glu) in the cytosol. Glutamyl-tRNA reductase (EC 1.2.1.70), encoded by k141_22_46. KEGG R04109; MetaNetX MNXR100294.
- L-Glutamate 1-semialdehyde ⇌ 5-Amino-4-oxopentanoate in the cytosol. Glutamate-1-semialdehyde aminotransferase (EC 5.4.3.8), encoded by k141_104_326. Rhea 14265, 14266; KEGG R02272; MetaNetX MNXR99850.
- 2 5-Amino-4-oxopentanoate → 2 H2O + H+ + Porphobilinogen in the cytosol. Porphobilinogen synthase (EC 4.2.1.24), encoded by k141_119_176. Rhea 24064, 24065; KEGG R00036; MetaNetX MNXR103095.
- H2O + 4 Porphobilinogen → Hydroxymethylbilane + 4 Ammonium in the cytosol. Hydroxymethylbilane synthase (EC 2.5.1.61, 4.3.1.8), encoded by k141_61_50. Rhea 13185, 13186; KEGG R00084; MetaNetX MNXR100658.
- Hydroxymethylbilane → H2O + Uroporphyrinogen III in the cytosol. Uroporphyrinogen-III synthase (EC 4.2.1.75), encoded by k141_19_165 or k141_61_51. Rhea 18965, 18966; KEGG R03165; MetaNetX MNXR105139.
- 2 S-Adenosyl-L-methionine + Uroporphyrinogen III → 2 S-Adenosyl-L-homocysteine + Dihydrosirohydrochlorin + H+ in the cytosol. Uroporphyrinogen methyltransferase (EC 2.1.1.107), encoded by k141_19_165 or k141_61_52. Rhea 32459, 32460; KEGG R03194; MetaNetX MNXR105137.
- Dihydrosirohydrochlorin + Nicotinamide adenine dinucleotide → H+ + Nicotinamide adenine dinucleotide - reduced + Sirohydrochlorin in the cytosol. Sirohydrochlorin dehydrogenase (NAD) (EC 1.3.1.76), encoded by k141_19_165. Rhea 15613, 15614; KEGG R03947; MetaNetX MNXR104373.
- Fe2+ + Sirohydrochlorin → 3 H+ + Siroheme in the cytosol. Sirohydrochlorin ferrochelatase (EC 4.99.1.4), encoded by k141_19_165. Rhea 24360, 24361; KEGG R02864; MetaNetX MNXR104375.
- 4 H+ + Uroporphyrinogen III → 4 CO2 + Coproporphyrinogen III in the cytosol. Uroporphyrinogen decarboxylase (uroporphyrinogen III) (EC 4.1.1.37), encoded by k141_105_10. Rhea 19865, 19866; KEGG R03197; MetaNetX MNXR105140.
- Coproporphyrinogen III + 2 H+ + O2 → 2 CO2 + 2 H2O + Protoporphyrinogen IX in the cytosol. Coproporphyrinogen oxidase (O2 required) (EC 1.3.3.3), encoded by k141_111_194 or k141_113_161 or (k141_101_8 and k141_111_194). Rhea 18257, 18258; KEGG R03220; MetaNetX MNXR96880.
- 1.5 O2 + Protoporphyrinogen IX → 3 H2O + Protoporphyrin in the cytosol. Protoporphyrinogen oxidase (aerobic) (EC 1.3.3.4), encoded by k141_22_48 or k141_61_1. MetaNetX MNXR103128.
- Fe2+ + Protoporphyrin → 2 H+ + Protoheme in the cytosol. Ferrochelatase (EC 4.99.1.1), encoded by k141_113_156 or k141_119_72 or k141_18_3. Rhea 22584, 22585; KEGG R00310; MetaNetX MNXR99471.
- Farnesyl diphosphate + H2O + Protoheme → Heme O C49H56FeN4O5 + Diphosphate in the cytosol. Heme O synthase (EC 2.5.1.-), encoded by k141_119_118. Rhea 28070, 28071; KEGG R07411; MetaNetX MNXR100596.
- 3 Fumarate + Protoporphyrinogen IX → Protoporphyrin + 3 Succinate in the cytosol. Protoporphyrinogen oxidase (anaerobic) (EC 1.3.3.4), encoded by k141_61_1. MetaNetX MNXR103130.
- 2 S-Adenosyl-L-methionine + Coproporphyrinogen III → 2 CO2 + 2 5'-Deoxyadenosine + 2 L-Methionine + Protoporphyrinogen IX in the cytosol. Oxygen Independent coproporphyrinogen-III oxidase (EC 1.3.98.3, 1.3.99.22), encoded by k141_101_8 or k141_111_194. Rhea 15425, 15426; KEGG R06895; MetaNetX MNXR96881.
- 5'-Deoxyadenosine + H2O → 5'-deoxyribose + Adenine in the cytosol. 5'-deoxyadenosine nuclosidase, encoded by k141_104_331. Rhea 29859, 29860; MetaNetX MNXR95069.
- L-Glutamate + 2-Oxo-3-hydroxy-4-phosphobutanoate ⇌ 2-Oxoglutarate + O-Phospho-4-hydroxy-L-threonine in the cytosol. O-Phospho-4-hydroxy-L-threonine:2-oxoglutarate aminotransferase (EC 2.6.1.52), encoded by k141_115_40. Rhea 16573, 16574; KEGG R05085; MetaNetX MNXR102169.
- 2-Oxoglutarate + H+ + Thiamine diphosphate → CO2 + Succinate semialdehyde-thiamin diphosphate anion in the cytosol. 2-oxoglutarate decarboxylase (EC 4.1.1.71), encoded by k141_113_17. MetaNetX MNXR102244.
- Isochorismate + Succinate semialdehyde-thiamin diphosphate anion → 2-Succinyl-6-hydroxy-2,4-cyclohexadiene-1-carboxylate + Pyruvate + Thiamine diphosphate in the cytosol. 2-succinyl-6-hydroxy-2,4-cyclohexadiene 1-carboxylate synthase, encoded by k141_113_17. MetaNetX MNXR134497.
- 2-Succinyl-6-hydroxy-2,4-cyclohexadiene-1-carboxylate → H2O + O-Succinylbenzoate in the cytosol. O-succinylbenzoate-CoA synthase (EC 4.2.1.113), encoded by k141_113_14. Rhea 10196, 10197; KEGG R04031; MetaNetX MNXR108605.
- ATP + Coenzyme A + O-Succinylbenzoate → AMP + Diphosphate + O-Succinylbenzoyl-CoA in the cytosol. O-succinylbenzoate-CoA ligase (EC 6.2.1.26), encoded by k141_104_213 or k141_113_13. Rhea 17009, 17010; KEGG R04030; MetaNetX MNXR104612.
- H+ + O-Succinylbenzoyl-CoA → 1,4-dihydroxy-2-napthoyl-CoA + H2O in the cytosol. 1,4-dihydroxy-2-napthoyl-CoA synthase, encoded by k141_113_15. MetaNetX MNXR97412.
- 1,4-dihydroxy-2-napthoyl-CoA + H2O → Coenzyme A + 1,4-Dihydroxy-2-naphthoate + H+ in the cytosol. 1,4-dihydroxy-2-napthoyl-CoA thioesterase, encoded by k141_34_115 or k141_51_284. MetaNetX MNXR97413.
- 1,4-Dihydroxy-2-naphthoate + All-trans-Octaprenyl diphosphate → 2-Demethylmenaquinone 8 + CO2 + H+ + Diphosphate in the cytosol. 1,4-dihydroxy-2-naphthoate octaprenyltransferase, encoded by k141_122_35. MetaNetX MNXR97406.
- 2-Demethylmenaquinone 8 + S-Adenosyl-L-methionine → S-Adenosyl-L-homocysteine + H+ + Menaquinone 8 in the cytosol. S-adenosylmethione:2-demethylmenaquinone methyltransferase, encoded by k141_61_16. MetaNetX MNXR95823.
- L-Aspartate + Menaquinone 8 → H+ + Iminoaspartate + Menaquinol 8 in the cytosol. L-aspartate oxidase, encoded by k141_113_312. Rhea 29191, 29192; MetaNetX MNXR96092.
- Dihydroxyacetone phosphate + Iminoaspartate → 2 H2O + Phosphate + Quinolinate in the cytosol. Quinolinate synthase (EC 2.5.1.72), encoded by k141_34_108. Rhea 25888, 25889; KEGG R04292; MetaNetX MNXR103400.
- 2 H+ + 5-Phospho-alpha-D-ribose 1-diphosphate + Quinolinate → CO2 + Nicotinate D-ribonucleotide + Diphosphate in the cytosol. Nicotinate-nucleotide diphosphorylase (carboxylating) (EC 2.4.2.19), encoded by k141_104_281. Rhea 12733, 12734; KEGG R03348; MetaNetX MNXR101980.
- 1,4-Dihydroxy-2-naphthoate + H+ + All-trans-Octaprenyl diphosphate → 2-Demethylmenaquinol 8 + CO2 + Diphosphate in the cytosol. 1,4-dihydroxy-2-naphthoate octaprenyltransferase (EC 2.5.1.74), encoded by k141_111_431 or k141_16_63. Rhea 30099, 30100; MetaNetX MNXR97408.
- 2-Demethylmenaquinol 8 + S-Adenosyl-L-methionine → S-Adenosyl-L-homocysteine + H+ + Menaquinol 8 in the cytosol. S-adenosylmethione:2-demthylmenaquinole methyltransferase (menaquinone 8) (EC 2.1.1.163), encoded by k141_61_16. Rhea 30063, 30064; MetaNetX MNXR95819.
- O-Succinylbenzoyl-CoA → Coenzyme A + 1,4-Dihydroxy-2-naphthoate in the cytosol. Naphthoate synthase (EC 4.1.3.36), encoded by k141_104_212 or k141_113_15. Rhea 15525, 15526; KEGG R04150; MetaNetX MNXR102012.
- Glyceraldehyde 3-phosphate + H+ + Pyruvate → CO2 + 1-deoxy-D-xylulose 5-phosphate in the cytosol. 1-deoxy-D-xylulose 5-phosphate synthase (EC 2.2.1.7), encoded by k141_119_126. Rhea 12605, 12606; KEGG R05636; MetaNetX MNXR97831.
- 1-deoxy-D-xylulose 5-phosphate + H+ + Nicotinamide adenine dinucleotide phosphate - reduced → 2-C-methyl-D-erythritol 4-phosphate + Nicotinamide adenine dinucleotide phosphate in the cytosol. 1-deoxy-D-xylulose reductoisomerase (EC 1.1.1.267), encoded by k141_104_343. Rhea 13717, 13718; KEGG R05688; MetaNetX MNXR97830.
- 2-C-methyl-D-erythritol 4-phosphate + CTP + H+ → 4-(cytidine 5'-diphospho)-2-C-methyl-D-erythritol + Diphosphate in the cytosol. 2-C-methyl-D-erythritol 4-phosphate cytidylyltransferase (EC 2.7.7.60), encoded by k141_111_423 or k141_111_424. Rhea 13429, 13430; KEGG R05633; MetaNetX MNXR96807.
- 4-(cytidine 5'-diphospho)-2-C-methyl-D-erythritol + ATP → 2-phospho-4-(cytidine 5'-diphospho)-2-C-methyl-D-erythritol + ADP + H+ in the cytosol. 4-(cytidine 5'-diphospho)-2-C-methyl-D-erythritol kinase (EC 2.7.1.148), encoded by k141_22_44. Rhea 18437, 18438; KEGG R05634; MetaNetX MNXR96558.
- 2-phospho-4-(cytidine 5'-diphospho)-2-C-methyl-D-erythritol → 2-C-methyl-D-erythritol 2,4-cyclodiphosphate + CMP in the cytosol. 2-C-methyl-D-erythritol 2,4-cyclodiphosphate synthase (EC 4.6.1.12), encoded by k141_111_424. Rhea 23864, 23865; KEGG R05637; MetaNetX MNXR101424.
- 2-C-methyl-D-erythritol 2,4-cyclodiphosphate + Nicotinamide adenine dinucleotide - reduced → 1-hydroxy-2-methyl-2-(E)-butenyl 4-diphosphate + H2O + Nicotinamide adenine dinucleotide in the cytosol. 2C-methyl-D-erythritol 2,4 cyclodiphosphate dehydratase, encoded by k141_113_253. MetaNetX MNXR101448.
- 1-hydroxy-2-methyl-2-(E)-butenyl 4-diphosphate + H+ + Nicotinamide adenine dinucleotide - reduced → Dimethylallyl diphosphate + H2O + Nicotinamide adenine dinucleotide in the cytosol. 1-hydroxy-2-methyl-2-(E)-butenyl 4-diphosphate reductase (dmpp) (EC 1.17.1.2), encoded by k141_104_205 or k141_115_44. MetaNetX MNXR97524.
- Dimethylallyl diphosphate + Isopentenyl diphosphate → Geranyl diphosphate + Diphosphate in the cytosol. Dimethylallyltranstransferase (EC 2.5.1.1), encoded by k141_112_81 or k141_119_125. Rhea 22408, 22409; KEGG R01658; MetaNetX MNXR97512.
- Geranyl diphosphate + Isopentenyl diphosphate → Farnesyl diphosphate + Diphosphate in the cytosol. Geranyltranstransferase (EC 2.5.1.10), encoded by k141_104_344 or k141_112_81 or k141_119_125. Rhea 19361, 19362; KEGG R02003; MetaNetX MNXR99634.
- Farnesyl diphosphate + 5 Isopentenyl diphosphate → All-trans-Octaprenyl diphosphate + 5 Diphosphate in the cytosol. Octaprenyl pyrophosphate synthase (EC 2.5.1.90), encoded by k141_112_81. Rhea 27798, 27799; KEGG R09248; MetaNetX MNXR102153.
- 4-Hydroxybenzoate + All-trans-Octaprenyl diphosphate → 3-Octaprenyl-4-hydroxybenzoate + Diphosphate in the cytosol. Hydroxybenzoate octaprenyltransferase (EC 2.5.1.39), encoded by k141_122_35. Rhea 27782, 27783; KEGG R05615; MetaNetX MNXR100566.
- 3-Octaprenyl-4-hydroxybenzoate + H+ → 2-Octaprenylphenol + CO2 in the cytosol. Octaprenyl-hydroxybenzoate decarboxylase (EC 4.1.1.98), encoded by k141_111_431 or k141_113_61 or k141_61_8 or (k141_113_61 and k141_61_8). Rhea 27778, 27779; KEGG R04986; MetaNetX MNXR102201.
- 2-Octaprenylphenol + 0.5 O2 → 2-Octaprenyl-6-hydroxyphenol in the cytosol. 2-Octaprenylphenol hydroxylase, encoded by k141_61_14. MetaNetX MNXR102203.
- 2-Octaprenylphenol + H+ + Nicotinamide adenine dinucleotide phosphate - reduced + O2 → 2-Octaprenyl-6-hydroxyphenol + H2O + Nicotinamide adenine dinucleotide phosphate in the cytosol. 2-Octaprenylphenol hydroxylase (NADPH), encoded by k141_111_250.
- Farnesyl diphosphate + 8 Isopentenyl diphosphate + H+ → 8 Diphosphate + Undecaprenyl diphosphate in the cytosol. Undecaprenyl diphosphate synthase (EC 2.5.1.31), encoded by k141_104_344 or (k141_104_344 and k141_112_81). MetaNetX MNXR105043.
- Isopentenyl diphosphate ⇌ Dimethylallyl diphosphate in the cytosol. Isopentenyl-diphosphate D-isomerase (EC 5.3.3.2), encoded by k141_111_266 or k141_73_88. Rhea 23284, 23285; KEGG R01123; MetaNetX MNXR100796.
- 1-hydroxy-2-methyl-2-(E)-butenyl 4-diphosphate + H+ + Nicotinamide adenine dinucleotide - reduced → H2O + Isopentenyl diphosphate + Nicotinamide adenine dinucleotide in the cytosol. 1-hydroxy-2-methyl-2-(E)-butenyl 4-diphosphate reductase (ipdp) (EC 1.17.1.2), encoded by k141_104_205 or k141_115_44. MetaNetX MNXR100874.
- 1-deoxy-D-xylulose 5-phosphate + Nicotinamide adenine dinucleotide + O-Phospho-4-hydroxy-L-threonine → CO2 + 2 H2O + H+ + Nicotinamide adenine dinucleotide - reduced + Pyridoxine 5'-phosphate + Phosphate in the cytosol. Pyridoxine 5'-phosphate synthase, encoded by k141_104_228 or (k141_104_228 and k141_113_302). MetaNetX MNXR102439.
- O2 + Pyridoxine 5'-phosphate → Hydrogen peroxide + Pyridoxal 5'-phosphate in the cytosol. Pyridoxine 5'-phosphate oxidase (EC 1.4.3.5), encoded by k141_51_331. Rhea 15149, 15150; KEGG R00278; MetaNetX MNXR102438.
- D-Alanine + Pyridoxal 5'-phosphate → Pyridoxamine 5'-phosphate + Pyruvate in the cytosol. D-alanine transaminase, encoded by k141_113_289 or k141_53_13 or (k141_113_289 and k141_53_13). Rhea 28562, 28563; KEGG R01147; MetaNetX MNXR95697.
- H2O + O2 + Pyridoxamine 5'-phosphate → Hydrogen peroxide + Ammonium + Pyridoxal 5'-phosphate in the cytosol. Pyridoxamine 5'-phosphate oxidase (EC 1.4.3.5), encoded by k141_51_331. Rhea 15817, 15818; KEGG R00277; MetaNetX MNXR103355.
- L-Alanine + Pyridoxal 5'-phosphate → Pyridoxamine 5'-phosphate + Pyruvate in the cytosol. Alanine transaminase, encoded by k141_113_289 or k141_53_13 or (k141_113_289 and k141_53_13). Rhea 30023, 30024; MetaNetX MNXR95699.
- H2O + Pyridoxal 5'-phosphate → Phosphate + Pyridoxal in the cytosol. Pyridoxal 5-phosphate phosphatase (EC 3.1.3.74), encoded by k141_119_100 or k141_34_176 or k141_34_92 or k141_61_23. Rhea 20533, 20534; KEGG R00173; MetaNetX MNXR103368.
- ATP + Pyridoxal → ADP + H+ + Pyridoxal 5'-phosphate in the cytosol. Pyridoxal kinase (EC 2.7.1.35), encoded by k141_113_144 or k141_51_333. Rhea 10224, 10225; KEGG R00174; MetaNetX MNXR103361.
- H2O + Pyridoxine 5'-phosphate → Phosphate + Pyridoxine in the cytosol. Pyridoxine 5-phosphate phosphatase (EC 3.1.3.74), encoded by k141_34_92. Rhea 25112, 25113; KEGG R01911; MetaNetX MNXR102440.
- ATP + Pyridoxine → ADP + H+ + Pyridoxine 5'-phosphate in the cytosol. Pyridoxine kinase (EC 2.7.1.35), encoded by k141_113_144 or k141_51_333. Rhea 25108, 25109; KEGG R01909; MetaNetX MNXR103362.
- ATP + L-Cysteine + 1-deoxy-D-xylulose 5-phosphate + L-Tyrosine → 4-Hydroxy-benzyl alcohol + 4-Methyl-5-(2-phosphoethyl)-thiazole + L-Alanine + AMP + CO2 + H2O + H+ + Diphosphate in the cytosol. Thiazole phosphate synthesis, encoded by k141_105_17 or k141_113_268 or k141_119_131 or k141_51_290 or k141_53_63 or (k141_105_15 and k141_113_268) or (k141_105_15 and k141_119_123) or (k141_105_15 and k141_51_290) or (k141_113_268 and k141_53_63) or (k141_51_290 and k141_53_63) or (k141_105_17 and k141_113_268 and k141_119_123) or (k141_105_15 and k141_105_17 and k141_105_18 and k141_113_268 and k141_119_123) or (k141_105_15 and k141_105_17 and k141_105_18 and k141_119_122 and k141_119_123) or (k141_105_15 and k141_105_16 and k141_105_17 and k141_105_18 and k141_113_268 and k141_119_123). MetaNetX MNXR104858.
- 2-Methyl-4-amino-5-hydroxymethylpyrimidine diphosphate + 4-Methyl-5-(2-phosphoethyl)-thiazole + H+ → Diphosphate + Thiamin monophosphate in the cytosol. Thiamine-phosphate diphosphorylase (EC 2.5.1.3), encoded by k141_105_14 or k141_64_131. Rhea 22328, 22329; KEGG R03223; MetaNetX MNXR104908.
- ATP + Thiamin monophosphate → ADP + Thiamine diphosphate in the cytosol. Thiamine-phosphate kinase (EC 2.7.4.16), encoded by k141_119_123 or k141_119_131. Rhea 15913, 15914; KEGG R00617; MetaNetX MNXR104907.
- H2O + Thiamine diphosphate → H+ + Phosphate + Thiamin monophosphate in the cytosol. Thiamin pyrophosphatase (EC 3.6.1.-, 3.6.1.15), encoded by k141_111_195 or k141_89_108. Rhea 27998, 27999; KEGG R00615; MetaNetX MNXR104756.
- L-Cysteine + Dethiobiotin ⇌ L-Alanine + Biotin + 2 H+ in the cytosol. Biotin synthase (ala-L producing), encoded by k141_34_27. MetaNetX MNXR96341.
- Dethiobiotin + 2 Sulfur ⇌ Biotin + Hydrogen sulfide in the cytosol. Biotin synthase (EC 2.8.1.6), encoded by k141_34_27. MetaNetX MNXR138148.
- 2-Oxoglutarate + H+ + Isochorismate → 2-succinyl-5-enolpyruvyl-6-hydroxy-3-cyclohexene-1-carboxylate + CO2 in the cytosol. 2-succinyl-5-enolpyruvyl-6-hydroxy-3-cyclohexene-1-carboxylate synthase (EC 2.2.1.9), encoded by k141_113_17. Rhea 25593, 25594; KEGG R08165; MetaNetX MNXR104329.
- 2-succinyl-5-enolpyruvyl-6-hydroxy-3-cyclohexene-1-carboxylate → 2-Succinyl-6-hydroxy-2,4-cyclohexadiene-1-carboxylate + Pyruvate in the cytosol. 2-succinyl-6-hydroxy-2,4-cyclohexadiene 1-carboxylate synthase (EC 4.2.99.20), encoded by k141_113_16 or k141_113_17. Rhea 25597, 25598; KEGG R08166; MetaNetX MNXR111742.
- H2O + O-Phospho-4-hydroxy-L-threonine → 4-Hydroxy-L-threonine + Phosphate in the cytosol. 4-Hydroxy-L-threonine synthase (EC 4.2.3.1), encoded by k141_104_181. Rhea 30659, 30660; KEGG R05086; MetaNetX MNXR95024.
- 4-Hydroxy-L-threonine + ATP → ADP + H+ + O-Phospho-4-hydroxy-L-threonine in the cytosol. 4-Hydroxy-L-threonine kinase (EC 2.7.1), encoded by k141_104_180. Rhea 28787, 28788; MetaNetX MNXR95023.
- Chorismate + L-Glutamine → 4-amino-4-deoxychorismate + L-Glutamate in the cytosol. 4-amino-4-deoxychorismate synthase (EC 2.6.1.85), encoded by k141_19_173 or k141_51_160 or (k141_19_173 and k141_51_160). Rhea 11672, 11673; KEGG R01716; MetaNetX MNXR95440.

Subsystem: Cofactor and Prosthetic Group Biosynthesis